One subsystem of AGORA2 Bacillus cereus IS845 00, a genome-scale metabolic model of Bacillus cereus IS845 00, version 2.01: 4 reactions and 12 genes.

- NAD+ + All-trans-Retinol ⇌ H+ + NADH + All-trans-Retinal in the cytosol. Retinol Dehydrogenase (All-Trans) (EC 1.1.1.1, 1.1.1.105), encoded by WP_000546064.1 or WP_000645253.1 or IGS_RS02210 or IGS_RS17125 or IGS_RS19245 or WP_000437340.1 or IGS_RS20860 or WP_000644320.1 or WP_001158497.1.
- All-trans-Retinol ⇌ 11-cis-retinol in the cytosol. Retinol Isomerase (11-Cis) (EC 5.2.1.7), encoded by WP_001231037.1.
- Palmitoyl-CoA (n-C16:0CoA) + 11-cis-retinol ⇌ 11-Cis-Retinyl-Palmitate + CoA in the cytosol. Long-Chain-Alcohol O-Fatty-Acyltransferase (EC 2.3.1.75, 2.3.1.76, 2.3.1.135), encoded by WP_000067214.1 or IGS_RS07365.
- Acyl coenzyme A + All-trans-Retinol ⇌ Retinyl Ester + CoA + H+ in the cytosol. Acyl-CoA:retinol O-acyltransferase, encoded by IGS_RS07365 or WP_000067214.1.

Genes: WP_000067214.1, IGS_RS07365, WP_000546064.1, WP_000645253.1, IGS_RS02210, IGS_RS17125, IGS_RS19245, WP_000437340.1, IGS_RS20860, WP_000644320.1, WP_001158497.1, WP_001231037.1

Subsystem: Vitamin A metabolism